1512.95 (emmamglass/ProbioticsAndWomensHealth): Sulfur metabolism
Organism: [Clostridium] symbiosum
6 reactions and 6 genes.
The model file names no subsystems; reactions are grouped by the subsystem or pathway that their identifiers have in BiGG, VMH, KEGG or MetaCyc, so a group may be only a fragment of its pathway.
The model names genes by KEGG entries, such as cspu:CGC55_00370. These are probably homologs, not this organism's own genes.

- 3-phosphoadenylylsulfate + H2O => APS + Phosphate in the cytosol. 3'-Phospho-5'-Adenylyl Sulfate 3'-Phosphohydrolase (EC 3.1.3.7), encoded by cspu:CGC55_00370 or cso:CLS_08690.
- 3-phosphoadenylylsulfate + trdrd <=> Sulfite + Adenosine 3-5-bisphosphate + H+ + trdox in the cytosol. Phosphoadenylyl-Sulfate Reductase (Thioredoxin) (EC 1.8.4.8), encoded by mev:Metev_0151.
- Alkanesulfonate + O2 + FMNH2 <=> H2O + FMN + Sulfite + RCHO in the cytosol. alkanesulfonate, reduced-FMN:oxygen oxidoreductase (EC 1.14.14.5), encoded by pam:PANA_1376.
- 6 H+ + Sulfite + 6 Reducedferredoxin <=> 3 H2O + H2S + 6 Oxidizedferredoxin in the cytosol. Sulfite Reductase (Ferredoxin) (EC 1.8.7.1), encoded by cso:CLS_16400.
- HCN + H2S2O3 <=> Thiocyanate + H+ + Sulfite in the cytosol. thiosulfate:cyanide sulfurtranserase (EC 2.8.1.1), encoded by acac:EYQ97_13770.
- H2O + Homocysteine => NH3 + H+ + 2-Oxobutyrate + H2S in the cytosol. L-Homocysteine Hydrogen-Sulfide-Lyase (Deaminating; 2-Oxobutanoate-Forming) (EC 4.4.1.2), no gene assigned.